One subsystem of Path2Models BMID000000141358, a genome-scale metabolic model of Corynebacterium diphtheriae (strain HC03): 2 reactions and 3 genes.
The model assigns no subsystems; reactions are grouped by the KEGG pathway of their KEGG reaction, so a group may be only a fragment of its pathway. Arrows are two-way because the pipeline did not curate directions.

- 2-oxoglutarate + L-tyrosine zwitterion <=> 3-(4-hydroxyphenyl)pyruvate + L-glutamate in the intracellular. L-tyrosine:2-oxoglutarate aminotransferase (EC 2.6.1.1, 2.6.1.5, 2.6.1.57, 2.6.1.9), encoded by CDHC03_0150 or CDHC03_1478 or CDHC03_1579. KEGG R00734.
- H(+) + H2O + dioxygen + L-tyrosine zwitterion <=> H(+) + NH4(+) + 3-(4-hydroxyphenyl)pyruvate + hydrogen peroxide in the intracellular. L-Tyrosine:oxygen oxidoreductase (deaminating) (EC 1.4.3.2), encoded by CDHC03_0150 or CDHC03_1478 or CDHC03_1579. KEGG R00729.

Subsystem: Isoquinoline alkaloid biosynthesis